One subsystem of Path2Models BMID000000142045, a genome-scale metabolic model of Acidaminococcus intestini (strain RyC-MR95): 4 reactions and 4 genes.
The model assigns no subsystems; reactions are grouped by the KEGG pathway of their KEGG reaction, so a group may be only a fragment of its pathway. Arrows are two-way because the pipeline did not curate directions.

reaction | equation | compartment | EC | gene rule | PMID
dTDP-6-deoxy-L-talose:NADP+ 4-oxidoreductase | H(+) + dTDP-4-dehydro-6-deoxy-L-mannose(2-) + NADPH ⇌ NADP(+) + dTDP-6-deoxy-beta-L-mannose | intracellular | 1.1.1.133, 1.1.1.134 | Acin_1005 | -
dTDP-4-dehydro-6-deoxy-D-glucose 3,5-epimerase | dTDP-4-dehydro-6-deoxy-L-mannose(2-) ⇌ dTDP-4-dehydro-6-deoxy-alpha-D-glucose | intracellular | 5.1.3.13 | Acin_1007 | -
dTDPglucose 4,6-hydro-lyase | H2O + dTDP-4-dehydro-6-deoxy-alpha-D-glucose ⇌ dTDP-alpha-D-glucose | intracellular | 4.2.1.46 | Acin_1004 | -
dTTP:alpha-D-glucose-1-phosphate thymidylyltransferase | H(+) + diphosphate(3-) + dTDP-alpha-D-glucose ⇌ H(+) + dTTP(3-) + alpha-D-glucose 1-phosphate(2-) | intracellular | 2.7.7.24, 2.7.7.33 | Acin_1003 | -

Subsystem: Streptomycin biosynthesis